A KEGG organism pathway
Organism: Mycoplasmoides gallisepticum NY01_2001.047-5-1P (Prokaryotes > Bacteria > Mycoplasmatota > Mycoplasmoides)
Projected from a reference pathway through KEGG orthologs, so not all of it need apply to this organism.

Reactions:
- Enzyme N6-(dihydrolipoyl)lysine => Enzyme N6-(lipoyl)lysine. Enzyme N6-(dihydrolipoyl)lysine + NAD+ <=> Enzyme N6-(lipoyl)lysine + NADH + H+ (R07618, EC 1.8.1.4). Catalysed by dihydrolipoyl dehydrogenase: lpd (HFMG01NYA_3667).
- 4-Trimethylammoniobutanal => 4-Trimethylammoniobutanoate. 4-Trimethylammoniobutanal + NAD+ + H2O <=> 4-Trimethylammoniobutanoate + NADH + H+ (R03283, EC 1.2.1.3). Catalysed by aldehyde dehydrogenase (NAD+): HFMG01NYA_5345, HFMG01NYA_5506.

Name of this pathway: Lysine degradation - Mycoplasmoides gallisepticum NY01_2001.047-5-1P
KEGG pathway mgt00310
Class: Metabolism > Amino acid metabolism
